One subsystem of 380_genome (pavan-kumar-s/community_modelling), a genome-scale metabolic model of an organism or community that the file does not name: 16 reactions and 4 genes.

1. Adenosine aminohydrolase, EC 3.5.4.4
   H2O + H+ + Adenosine -> NH3 + Inosine  (cytosol)
   KEGG R01560; MetaNetX MNXR95432

2. inosine:phosphate alpha-D-ribosyltransferase, EC 2.4.2.1
   Phosphate + Inosine <-> Ribose 1-phosphate + HYXN  (cytosol)
   Genes: NODE_7_162188_162898
   KEGG R01863; MetaNetX MNXR103347

3. Deoxyinosine:orthophosphate ribosyltransferase, EC 2.4.2.1
   Phosphate + Deoxyinosine <-> HYXN + deoxyribose-1-phosphate  (cytosol)
   Genes: NODE_7_162188_162898
   KEGG R02748; MetaNetX MNXR103348

4. Deoxyguanosine:orthophosphate ribosyltransferase, EC 2.4.2.1
   Phosphate + Deoxyguanosine <-> Guanine + deoxyribose-1-phosphate  (cytosol)
   Genes: NODE_7_162188_162898
   KEGG R01969; MetaNetX MNXR103346

5. guanosine:phosphate alpha-D-ribosyltransferase, EC 2.4.2.1
   Phosphate + Guanosine <-> Ribose 1-phosphate + Guanine  (cytosol)
   Genes: NODE_7_162188_162898
   KEGG R02147; MetaNetX MNXR103345

6. D-Ribose 1,5-phosphomutase, EC 5.4.2.7, 2.7.5.6
   Ribose 1-phosphate <-> ribose-5-phosphate  (cytosol)
   Genes: NODE_11_115153_116265 or NODE_16_57717_56539 or NODE_2_27381_25840
   MetaNetX MNXR106810

7. Adenosine:phosphate alpha-D-ribosyltransferase, EC 2.4.2.1
   Phosphate + Adenosine <-> Ribose 1-phosphate + Adenine  (cytosol)
   Genes: NODE_7_162188_162898
   KEGG R01561; MetaNetX MNXR103343

8. Deoxyadenosine:orthophosphate ribosyltransferase, EC 2.4.2.1
   Phosphate + Deoxyadenosine <-> Adenine + deoxyribose-1-phosphate  (cytosol)
   Genes: NODE_7_162188_162898
   KEGG R02557; MetaNetX MNXR103344

9. deoxyuridine:orthophosphate 2-deoxy-D-ribosyltransferase, EC 2.4.2.1
   Phosphate + Deoxyuridine <-> Uracil + deoxyribose-1-phosphate  (cytosol)
   Genes: NODE_7_162188_162898
   KEGG R02484; MetaNetX MNXR97818

10. 2-Deoxy-D-ribose 1-phosphate 1,5-phosphomutase, EC 5.4.2.7, 2.7.5.6
   deoxyribose-1-phosphate <-> deoxyribose-5-phosphate  (cytosol)
   Genes: NODE_11_115153_116265 or NODE_16_57717_56539
   KEGG R02749; MetaNetX MNXR103116

11. purine-nucleoside:phosphate ribosyltransferase, EC 2.4.2.1
   Phosphate + Nebularine <-> Ribose 1-phosphate + Purine  (cytosol)
   Genes: NODE_7_162188_162898
   KEGG R08368; MetaNetX MNXR103350

12. D-Ribose 1,5-phosphomutase, EC 5.4.2.7, 2.7.5.6
   Ribose 1-phosphate <-> alpha-D-Ribose 5-phosphate  (cytosol)
   Genes: NODE_11_115153_116265 or NODE_16_57717_56539 or NODE_2_27381_25840

13. N-Ribosylnicotinamide:orthophosphate ribosyltransferase, EC 2.4.2.1
   Phosphate + N-Ribosylnicotinamide -> H+ + Ribose 1-phosphate + Nicotinamide  (cytosol)
   Genes: NODE_7_162188_162898
   KEGG R02294; MetaNetX MNXR103048

14. Nicotinate D-ribonucleoside:orthophosphate ribosyltransferase, EC 2.4.2.1
   Phosphate + Nicotinate D-ribonucleoside -> H+ + Ribose 1-phosphate + Niacin  (cytosol)
   Genes: NODE_7_162188_162898
   KEGG R02295; MetaNetX MNXR102011

15. Xanthosine:orthophosphate ribosyltransferase, EC 2.4.2.1
   Phosphate + Xanthosine -> Ribose 1-phosphate + XAN  (cytosol)
   Genes: NODE_7_162188_162898
   KEGG R02297; MetaNetX MNXR103349

16. Deoxyadenosine aminohydrolase, EC 3.5.4.4
   H2O + H+ + Deoxyadenosine -> NH3 + Deoxyinosine  (cytosol)
   KEGG R02556; MetaNetX MNXR97076

Genes: NODE_11_115153_116265, NODE_16_57717_56539, NODE_2_27381_25840, NODE_7_162188_162898

Subsystem: purine ribonucleosides degradation